Organism: Bos taurus
Category: Metabolite Pathway / Metabolic
Propagated by homology from SMP0026879

## Description
A triglyceride (TG, triacylglycerol, TAG, or triacylglyceride) is an ester derived from glycerol and three fatty acids. Triglycerides are the main constituents of body fat in humans and other animals, as well as vegetable fat. They are also present in the blood to enable the bidirectional transference of adipose fat and blood glucose from the liver, and are a major component of human skin oils. (Wikipedia) De novo biosynthesis of triglycerides is also known as the phosphatidic acid pathway, and it is mainly associated with the liver and adipose tissue. All membrane-localized enzymes are coloured dark green in the image. First, dihydroxyacetone phosphate (or glycerone phosphate) from glycolysis is used by the cytosolic enzyme glycerol-3-phosphate dehydrogenase [NAD(+)] to synthesize sn-glycerol 3-phosphate. Second, the mitochondrial outer membrane enzyme glycerol-3-phosphate acyltransferase esterifies an acyl-group to the sn-1 position of sn-glycerol 3-phosphate to form 1-acyl-sn-glycerol 3-phosphate (lysophosphatidic acid or LPA). The next three steps are localized to the endoplasmic reticulum membrane. The enzyme 1-acyl-sn-glycerol-3-phosphate acyltransferase converts LPA into phosphatidic acid (1,2-diacyl-sn-glycerol 3-phosphate) by esterifying an acyl-group to the sn-2 position of the glycerol backbone. Next, magnesium-dependent phosphatidate phosphatase catalyzes the conversion of phosphatidic acid into diacylglycerol. Last, the enzyme diacylglycerol O-acyltransferase synthesizes triacylglycerol from diacylglycerol and a fatty acyl-CoA.

## Proteins
Glycerol-3-phosphate dehydrogenase [NAD(+)], cytoplasmic (GPD1, Q5EA88)

## Metabolites
Coenzyme A; Decanoyl-CoA; DG(10:0/12:0/0:0); Dihydroxyacetone phosphate; Glycerol 3-phosphate; Hydrogen Ion; Lauroyl-CoA; LysoPA(10:0/0:0); NAD; NADH; PA(10:0/12:0); Phosphate; TG(10:0/12:0/16:0); Water

## Reactions among these elements
1. Dihydroxyacetone phosphate + NADH => Glycerol 3-phosphate + NAD; enzyme: Glycerol-3-phosphate dehydrogenase [NAD(+)], cytoplasmic (GPD1)
2. Decanoyl-CoA + Glycerol 3-phosphate => Coenzyme A + LysoPA(10:0/0:0); enzyme: Glycerol-3-phosphate acyltransferase (GNPAT), glycerol-3-phosphate acyltransferase
3. LysoPA(10:0/0:0) + Lauroyl-CoA => Coenzyme A + PA(10:0/12:0); enzyme: 1-Acyl-sn-glycerol-3-phosphate acyltransferase (AGPAT1)
4. PA(10:0/12:0) + Water => DG(10:0/12:0/0:0) + Phosphate; enzyme: Phosphatidate phosphatase

## References
PMID 16305752, PMID 16276094, PMID 11860120, PMID 19393038, PMID 11827942, PMID 12077321

Pathway: De Novo Triacylglycerol Biosynthesis TG(10:0/12:0/16:0) (SMP0158690)